# Novobiocin biosynthesis - Helicobacter pylori Lithuania75
KEGG pathway hph00401
Organism: Helicobacter pylori Lithuania75 (Prokaryotes > Bacteria > Campylobacterota > Helicobacter)
Derived from the reference map by orthology, which does not show that the pathway is active here.
Class: Metabolism > Biosynthesis of other secondary metabolites

Reactions:
* L-Tyrosine <=> 3-(4-Hydroxyphenyl)pyruvate. L-Tyrosine + 2-Oxoglutarate <=> 3-(4-Hydroxyphenyl)pyruvate + L-Glutamate (R00734, EC 2.6.1.1). Catalysed by aspartate aminotransferase: HPLT_03350.
* Prephenate => 3-(4-Hydroxyphenyl)pyruvate. Prephenate + NAD+ <=> 3-(4-Hydroxyphenyl)pyruvate + CO2 + NADH + H+ (R01728, EC 1.3.1.12). Catalysed by prephenate dehydrogenase: HPLT_06925.
